Model Exported from COBRA Toolbox (emilpaulitz/PCM): Ubiquinone and other terpenoid-quinone biosynthesis
Organism: Arabidopsis thaliana
18 reactions and 14 genes.

1. phytyl-diphosphate:homogentisate phytyltransferase (decarboxylating), EC 2.5.1.115
   [PR010401] Phytyl_diphosphate + Homogentisate => CO2, carbon dioxide + Diphosphate, Pyrophosphate + 2-Methyl-6-phytylquinol  (chloroplast)
   Genes: HPT1
   Note: Imported from aragem model, gpr from Uniprot

2. S-adenosyl-L-methionine:2-methyl-6-phytyl-1,4-benzoquinol C3-methyltransferase, EC 2.1.1.295
   S-Adenosylmethionine + 2-Methyl-6-phytylquinol <=> Adenosylhomocysteine + H+, proton + 2,3-Dimethyl-5-phytylquinol  (chloroplast)
   Genes: APG1

3. S-adenosyl-L-methionine:2-phytyl-1,4-naphthoquinol C-methyltransferase, EC 2.1.1.329
   S-Adenosylmethionine + Demethylphylloquinol <=> Adenosylhomocysteine + H+, proton + Phylloquinol  (chloroplast)
   Genes: MENG

4. chorismate hydroxymutase, EC 5.4.4.2
   2 H+, proton + Chorismate <=> Isochorismate  (chloroplast)
   Genes: ICS2 or EDS16

5. 2-succinyl-5-enolpyruvyl-6-hydroxy-3-cyclohexene-1-carboxylate synthase, EC 2.2.1.9
   alpha-Ketoglutarate, 2-Oxoglutarate + 2 H+, proton + Isochorismate => CO2, carbon dioxide + 2-Succinyl-5-enolpyruvyl-6-hydroxy-3-cyclohexene-1-carboxylate  (chloroplast)
   Genes: At1g68890/At1g68900
   Note: Imported from aragem model, gpr from Uniprot

6. 2-succinyl-6-hydroxy-2,4-cyclohexadiene-1-carboxylate synthase, EC 4.2.99.20
   2-Succinyl-5-enolpyruvyl-6-hydroxy-3-cyclohexene-1-carboxylate => Pyruvate + H+, proton + (1R,6R)-6-Hydroxy-2-succinylcyclohexa-2,4-diene-1-carboxylate  (chloroplast)
   Genes: At1g68890/At1g68900
   Note: Imported from aragem model, gpr from Uniprot

7. O-succinylbenzoate:CoA ligase (AMP-forming), EC 6.2.1.26
   Adenosine 5-triphosphate + CoA + 3 H+, proton + 2-Succinylbenzoate => Diphosphate, Pyrophosphate + Adenosine 5-monophosphate + 2-Succinylbenzoyl-CoA  (chloroplast)
   Genes: AAE14
   Note: Imported from aragem model, gpr from Uniprot

8. 4-(2-carboxyphenyl)-4-oxobutanoyl-CoA dehydratase (cyclizing), EC 4.1.3.36
   2-Succinylbenzoyl-CoA => H2O, water + 1,4-Dihydroxy-2-naphthoyl-CoA  (chloroplast)
   Genes: GRMZM2G060156_T01.CDS or GRMZM2G060156_T02.CDS
   Note: Evidence and GPR from Uniprot or BRENDA

9. NADPH:demethylphylloquinone oxidoreductase, EC 1.6.5.12
   NADPH + H+, proton + 2-Phytyl-1,4-naphthoquinone <=> NADP+ + Demethylphylloquinol  (chloroplast)
   Genes: NDC1

10. S-adenosyl-L-methionine:6-geranylgeranyl-2-methylbenzene-1,4-diol C3-methyltransferase, EC 2.1.1.295
   S-Adenosylmethionine + 6-Geranylgeranyl-2-methylbenzene-1,4-diol <=> Adenosylhomocysteine + H+, proton + 6-Geranylgeranyl-2,3-dimethylbenzene-1,4-diol  (chloroplast)
   Genes: APG1

11. NADH:phylloquinone oxidoreductase, EC 1.6.5.2
   NADH + H+, proton + Phylloquinone => NAD+ + Phylloquinol  (chloroplast)
   Note: Evidence and GPR from Uniprot or BRENDA

12. (1R,6R)-6-hydroxy-2-succinylcyclohexa-2,4-diene-1-carboxylate hydrolyase (2-succinylbenzoate-forming), EC 4.2.1.113
   (1R,6R)-6-Hydroxy-2-succinylcyclohexa-2,4-diene-1-carboxylate => H2O, water + 2-Succinylbenzoate  (chloroplast)
   Genes: At1g68890/At1g68900
   Note: Imported from aragem model, gpr from Uniprot

13. gamma-tocopherol lyase (decyclizing), EC 5.5.1.24
   2,3-Dimethyl-5-phytylquinol <=> gamma-Tocopherol  (chloroplast)
   Genes: VTE1

14. S-adenosyl-L-methionine:gamma-tocopherol 5-O-methyltransferase, EC 2.1.1.95
   S-Adenosylmethionine + gamma-Tocopherol => Adenosylhomocysteine + H+, proton + alpha-Tocopherol  (chloroplast)
   Genes: G-TMT
   Note: Imported from aragem model, gpr from Uniprot

15. delta-tocopherol lyase (decyclizing), EC 5.5.1.24
   2-Methyl-6-phytylquinol <=> delta-Tocopherol  (chloroplast)
   Genes: VTE1

16. S-adenosyl-L-methionine:delta-tocopherol 5-O-methyltransferase, EC 2.1.1.95
   S-Adenosylmethionine + delta-Tocopherol => Adenosylhomocysteine + H+, proton + beta-Tocopherol  (chloroplast)
   Genes: G-TMT
   Note: Imported from aragem model, gpr from Uniprot

17. geranylgeranyl-diphosphate:homogentisate geranylgeranyltransferase, EC 2.5.1.116
   Geranylgeranyl_diphosphate + Homogentisate => CO2, carbon dioxide + Diphosphate, Pyrophosphate + 6-Geranylgeranyl-2-methylbenzene-1,4-diol  (chloroplast)
   Genes: Os06g0646900
   Note: Imported from aragem model, gpr from Uniprot

18. phytyl-diphosphate:2-carboxy-1,4-naphthoquinone phytyltransferase, EC 2.5.1.130
   [PR010401] Phytyl_diphosphate + 2-Carboxy-1,4-naphthoquinone => CO2, carbon dioxide + Diphosphate, Pyrophosphate + 2-Phytyl-1,4-naphthoquinone  (chloroplast)
   Genes: ABC4
   Note: Evidence and GPR from Uniprot or BRENDA